One subsystem of AGORA2 Streptococcus mutans 11SSST2, a genome-scale metabolic model of Streptococcus mutans 11SSST2, version 2.01: 9 reactions and 15 genes.

reaction | equation | compartment | EC | gene rule | PMID
2-Hydroxybutyrate:NAD+ Oxidoreductase | 2-Hydroxybutyrate + NAD+ ⇌ 2-Oxobutanoate + H+ + NADH | cytosol | 1.1.1.27 | I6L88_RS03870 [WP_002262228.1] or SMU33_RS03810 | -
2-Oxobutanoate formate lyase | 2-Oxobutanoate + CoA → Formate + Propanoyl-CoA | cytosol | 2.3.1.54 | SMU33_RS08705 or SMU33_RS06560 | -
Phosphate acetyltransferase | phosphate + Propanoyl-CoA → CoA + Propanoyl phosphate | cytosol | 2.3.1.8 | WP_002265025.1 or SMU33_RS05845 | -
Propionate kinase | ADP + Propanoyl phosphate ⇌ ATP + Propionate | cytosol | 2.7.2.1 | SMU33_RS06960 or WP_002274769.1 or SMU33_RS07780 | -
S 2 Methyl 3 oxopropanoyl CoA pyruvate carboxyltransferase | (S)-methylmalonyl-CoA(5-) + Pyruvate ⇌ Oxaloacetate + Propanoyl-CoA | cytosol | - | WP_002271922.1 or SMU33_RS03130 | -
Malonyl CoA pyruvate carboxytransferase | Malonyl-CoA + Pyruvate ⇌ Acetyl-CoA + Oxaloacetate | cytosol | - | WP_002271922.1 or SMU33_RS03130 | -
Acetoacetyl Coenzyme A:Acetate Coa-Transferase | Acetoacetate + ATP + CoA → Acetoacetyl-CoA + AMP + Diphosphate | cytosol | 6.2.1.16 | unknown gene and SMU33_RS08890 | -
ATP:branched-chain-fatty-acid 1-phosphotransferase | ATP + H+ + Isobutyrate, 2-Methylpropanoate ⇌ 2-Methylpropanoyl phosphate + ADP | cytosol | - | WP_002264078.1 | -
3-Oxopropanoate:NADP+ oxidoreductase (decarboxylating, CoA-acetylating) | CoA + 3-oxopropanoate + NADP+ ⇌ H+ + Malonyl-CoA + NADPH | cytosol | - | SMU33_RS02970 or WP_002264294.1 | -

Genes: I6L88_RS03870, SMU33_RS03810, SMU33_RS08890, WP_002264078.1, WP_002271922.1, SMU33_RS03130, SMU33_RS02970, WP_002264294.1, SMU33_RS08705, SMU33_RS06560, SMU33_RS06960, WP_002274769.1, SMU33_RS07780, WP_002265025.1, SMU33_RS05845

Subsystem: Propanoate metabolism